One subsystem of GCF_022693545.1 (pascalaldo/bigg_models_data), a genome-scale metabolic model of an organism or community that the file does not name: 5 reactions and 4 genes.
The model file names no subsystems; reactions are grouped by the subsystem or pathway that their identifiers have in BiGG, VMH, KEGG or MetaCyc, so a group may be only a fragment of its pathway.

reaction | equation | compartment | EC | gene rule | PMID
1,3-propanediol dehydrogenase | 3-Hydroxypropanal + H+ + NADH <=> 1,3-Propanediol + NAD+ | cytosol | 1.1.1.202 | CLOINNGCF_022693545_19485 | -
Inositol 2-dehydrogenase | Myo-Inositol + NAD+ => 2-Inosose + H+ + NADH | cytosol | 1.1.1.18 | CLOINNGCF_022693545_12290 | -
3-oxoacid CoA-transferase (Succinyl-CoA: acetoacetate) | Acetoacetate + Succinyl-CoA <=> Acetoacetyl-CoA + Succinate | cytosol | 2.8.3.5 | - | -
Fumarate reductase / succinate dehydrogenase (irreversible) (periplasmic, membrane potential dissipating) | 2 H+ [periplasm] + Menaquinone 8 [cytosol] + Succinate [cytosol] => Fumarate [cytosol] + 2 H+ [cytosol] + Menaquinol 8 [cytosol] | several | - | CLOINNGCF_022693545_01220 | -
Pyruvate,phosphate dikinase. | ATP + Phosphate + Pyruvate => AMP + H+ + Phosphoenolpyruvate + Diphosphate | cytosol | 2.7.9.1 | CLOINNGCF_022693545_14340 | -

Genes: CLOINNGCF_022693545_19485, CLOINNGCF_022693545_01220, CLOINNGCF_022693545_12290, CLOINNGCF_022693545_14340

Subsystem: Central Metabolism